AGORA2 Salmonella enterica subsp houtenae serovar 16 z4 z32 str RKS3027: Ubiquinone and other terpenoid-quinone biosynthesis
Organism: Salmonella enterica subsp houtenae serovar 16 z4 z32 str RKS3027
22 reactions and 17 genes.

- 2-Octaprenyl-3-methyl-6-methoxy-1,4-benzoquinone + NADPH + O2 -> H2O + NADP+ + 2-Octaprenyl-3-methyl-5-hydroxy-6-methoxy-1,4-benzoquinone in the cytosol. oxidoreductase (EC 1.14.13.-), encoded by 1240348.7.2884_16.peg or 1240348.7.499_16.peg.
- S-Adenosyl-L-methionine + 2-Octaprenyl-3-methyl-5-hydroxy-6-methoxy-1,4-benzoquinone <-> S-Adenosyl-L-homocysteine + Ubiquinone-8 in the cytosol. 3-demethylubiquinone-9 3-o-methyltransferase (EC 2.1.1.64), encoded by 1240348.7.2351_11.peg or 1240348.7.2351_11.peg or 1240348.7.4282_11.peg or 1240348.7.4282_11.peg.
- 2-Demethylmenaquinone 8 + S-Adenosyl-L-methionine <-> S-Adenosyl-L-homocysteine + H+ + Menaquinone 8 in the cytosol. S-adenosylmethione:2-demthylmenaquinone methyltransferase (menaquinone 8), encoded by 1240348.7.3723.peg.
- 2-Demethylmenaquinol 8 + S-Adenosyl-L-methionine -> S-Adenosyl-L-homocysteine + H+ + Menaquinol 8 in the cytosol. S-adenosylmethione:2-demthylmenaquinole methyltransferase (menaquinone 8) (EC 2.1.1.163), no gene assigned.
- chorismate -> 4-hydroxybenzoate + Pyruvate in the cytosol. Chorismate pyruvate lyase (EC 4.1.3.40), encoded by 1240348.7.3964_1.peg.
- 4-hydroxybenzoate + all-trans-Octaprenyl diphosphate -> 3-Octaprenyl-4-hydroxybenzoate + Diphosphate in the cytosol. Hydroxybenzoate octaprenyltransferase (EC 2.5.1.39), encoded by 1240348.7.3965_4.peg.
- 3-Octaprenyl-4-hydroxybenzoate + H+ -> 2-Octaprenylphenol + CO2 in the cytosol. Octaprenyl-hydroxybenzoate decarboxylase (EC 4.1.1.-), encoded by 1240348.7.3715_6.peg.
- 2-Octaprenylphenol + 2 ATP + 3 H2O + NAD+ -> 2-Octaprenyl-6-hydroxyphenol + 2 ADP + 3 H+ + NADH + 2 phosphate in the cytosol. 2-Octaprenylphenol hydroxylase (anaerobic), no gene assigned.
- 2-Octaprenyl-6-hydroxyphenol + S-Adenosyl-L-methionine -> 2-Octaprenyl-6-methoxyphenol + S-Adenosyl-L-homocysteine + H+ in the cytosol. 2-octaprenyl-6-hydroxyphenol methylase (EC 2.1.1.222, 2.1.1.64), encoded by 1240348.7.2351_11.peg or 1240348.7.2351_11.peg or 1240348.7.4282_11.peg or 1240348.7.4282_11.peg.
- 2-Octaprenyl-6-methoxyphenol + O2 -> 2-Octaprenyl-6-methoxy-1,4-benzoquinone + H2O in the cytosol. 2-octaprenyl-6-methoxyphenol hydroxylase (EC 1.14.13.-), encoded by 1240348.7.2885.peg.
- 2-Octaprenyl-6-methoxyphenol + 2 ATP + 3 H2O + NAD+ -> 2-Octaprenyl-6-methoxy-1,4-benzoquinol + 2 ADP + 3 H+ + NADH + 2 phosphate in the cytosol. 2-octaprenyl-6-methoxyphenol hydroxylase (anaerobic) (EC 1.14.13.-), no gene assigned.
- 2-Octaprenyl-6-methoxy-1,4-benzoquinol + S-Adenosyl-L-methionine -> 2-Octaprenyl-3-methyl-6-methoxy- 1,4-benzoquinol + S-Adenosyl-L-homocysteine + H+ in the cytosol. 2-Octaprenyl-6-methoxy-benzoquinol methylase (EC 2.1.1.201), no gene assigned.
- 2-Octaprenyl-3-methyl-6-methoxy- 1,4-benzoquinol + 2 ATP + 3 H2O + NAD+ -> 2-Octaprenyl-3-methyl-5-hydroxy-6-methoxy-1,4-benzoquinol + 2 ADP + 3 H+ + NADH + 2 phosphate in the cytosol. 2-Octaprenyl-3-methyl-6-methoxy-1,4-benzoquinol hydroxylase (anaerobic) (EC 1.14.13.-), no gene assigned.
- 2-Octaprenyl-3-methyl-5-hydroxy-6-methoxy-1,4-benzoquinol + S-Adenosyl-L-methionine -> S-Adenosyl-L-homocysteine + H+ + Ubiquinol-8 in the cytosol. 3-Dimethylubiquinonol 3-methyltransferase (EC 2.1.1.64), no gene assigned.
- chorismate <-> Isochorismate in the cytosol. isochorismate synthase (EC 5.4.99.6), encoded by 1240348.7.2321.peg.
- 2-Oxoglutarate + H+ + Isochorismate -> 2-Succinyl-5-enolpyruvyl-6-hydroxy-3-cyclohexene-1-carboxylate + CO2 in the cytosol. 2-succinyl-5-enolpyruvyl-6-hydroxy-3-cyclohexene-1-carboxylic-acid synthase (EC 2.2.1.9), encoded by 1240348.7.2322.peg.
- 2-Succinyl-5-enolpyruvyl-6-hydroxy-3-cyclohexene-1-carboxylate -> 2-Succinyl-6-hydroxy-2,4-cyclohexadiene-1-carboxylate + Pyruvate in the cytosol. 2-succinyl-6-hydroxy-2,4-cyclohexadiene-1-carboxylate synthase (EC 4.2.99.20), encoded by 1240348.7.2323.peg.
- 2-Succinyl-6-hydroxy-2,4-cyclohexadiene-1-carboxylate -> H2O + o-Succinylbenzoate in the cytosol. O-succinylbenzoate-CoA synthase (EC 4.2.1.-), encoded by 1240348.7.2325.peg.
- ATP + CoA + o-Succinylbenzoate -> AMP + Diphosphate + O-Succinylbenzoyl-CoA in the cytosol. o-succinylbenzoate-CoA ligase (EC 6.2.1.26), encoded by 1240348.7.2326.peg.
- H+ + O-Succinylbenzoyl-CoA -> 1,4-Dihydroxy-2-naphthoyl-CoA + H2O in the cytosol. 1,4-dihydroxy-2-naphthoyl-CoA synthase, encoded by D088_RS1000000982460.
- O-Succinylbenzoyl-CoA -> CoA + 1,4-Dihydroxy-2-naphthoate in the cytosol. naphthoate synthase (EC 4.1.3.36), encoded by 1240348.7.2324.peg.
- 1,4-Dihydroxy-2-naphthoate + all-trans-Octaprenyl diphosphate -> 2-Demethylmenaquinone 8 + CO2 + H+ + Diphosphate in the cytosol. 1,4-dihydroxy-2-naphthoate octaprenyltransferase, encoded by 1240348.7.3866.peg.

Genes: 1240348.7.2884_16.peg, 1240348.7.499_16.peg, 1240348.7.2885.peg, 1240348.7.3723.peg, 1240348.7.3964_1.peg, 1240348.7.3866.peg, D088_RS1000000982460, 1240348.7.2351_11.peg, 1240348.7.4282_11.peg, 1240348.7.3965_4.peg, 1240348.7.2321.peg, 1240348.7.2324.peg, 1240348.7.3715_6.peg, 1240348.7.2322.peg, 1240348.7.2323.peg, 1240348.7.2326.peg, 1240348.7.2325.peg